Cardiolipin Biosynthesis CL(14:0/18:0/20:2(11Z,14Z)/18:1(9Z)) (SMP0200672)

Organism: Homo sapiens
Category: Metabolic

Description:
Cardiolipin (CL) is an important component of the inner mitochondrial membrane where it constitutes about 20% of the total lipid composition. It is essential for the optimal function of numerous enzymes that are involved in mitochondrial energy metabolism (Wikipedia). Cardiolipin biosynthesis occurs mainly in the mitochondria, but there also exists an alternative synthesis route for CDP-diacylglycerol that takes place in the endoplasmic reticulum. This second route may supplement this pathway. All membrane-localized enzymes are coloured dark green in the image. First, dihydroxyacetone phosphate (or glycerone phosphate) from glycolysis is used by the cytosolic enzyme glycerol-3-phosphate dehydrogenase [NAD(+)] to synthesize sn-glycerol 3-phosphate. Second, the mitochondrial outer membrane enzyme glycerol-3-phosphate acyltransferase esterifies an acyl-group to the sn-1 position of sn-glycerol 3-phosphate to form 1-acyl-sn-glycerol 3-phosphate (lysophosphatidic acid or LPA). Third, the enzyme 1-acyl-sn-glycerol-3-phosphate acyltransferase converts LPA into phosphatidic acid (PA or 1,2-diacyl-sn-glycerol 3-phosphate) by esterifying an acyl-group to the sn-2 position of the glycerol backbone. PA is then transferred to the inner mitochondrial membrane to continue cardiolipin synthesis. Fourth, magnesium-dependent phosphatidate cytidylyltransferase catalyzes the conversion of PA into CDP-diacylglycerol. Fifth, CDP-diacylglycerol--glycerol-3-phosphate 3-phosphatidyltransferase synthesizes phosphatidylglycerophosphate (PGP). Sixth, phosphatidylglycerophosphatase and protein-tyrosine phosphatase dephosphorylates PGP to form phosphatidylglycerol (PG). Last, cardiolipin synthase catalyzes the synthesis of cardiolipin by transferring a phosphatidyl group from a second CDP-diacylglycerol to PG. It requires a divalent metal cation cofactor.

Proteins:
Glycerol-3-phosphate dehydrogenase [NAD(+)], cytoplasmic (GPD1, P21695); 1-Acyl-sn-glycerol-3-phosphate acyltransferase epsilon (AGPAT5, Q9NUQ2); Phosphatidate cytidylyltransferase 2 (CDS2, O95674); CDP-diacylglycerol--glycerol-3-phosphate 3-phosphatidyltransferase, mitochondrial (PGS1, Q32NB8); Phosphatidylglycerophosphatase and protein-tyrosine phosphatase 1 (PTPMT1, Q8WUK0); Cardiolipin synthase (CRLS1, Q9UJA2); Glycerol-3-phosphate acyltransferase

Genes in the diagram:
GPAM

Metabolites:
CDP-DG(14:0/18:0); Coenzyme A; Cytidine monophosphate; Cytidine triphosphate; Dihydroxyacetone phosphate; Glycerol 3-phosphate; Hydrogen Ion; LysoPA(14:0/0:0); NAD; NADH; PA(14:0/18:0); PG(16:0/16:0); PGP(14:0/18:0); Phosphate; Pyrophosphate; Stearoyl-CoA; Tetradecanoyl-CoA ; Water

Reactions among these elements:
1. Dihydroxyacetone phosphate + NADH => Glycerol 3-phosphate + NAD; catalysed by Glycerol-3-phosphate dehydrogenase [NAD(+)], cytoplasmic (GPD1)
2. CDP-DG(14:0/18:0) + Glycerol 3-phosphate => PGP(14:0/18:0) + Cytidine monophosphate; catalysed by CDP-diacylglycerol--glycerol-3-phosphate 3-phosphatidyltransferase, mitochondrial
3. Tetradecanoyl-CoA  + Glycerol 3-phosphate => Coenzyme A + LysoPA(14:0/0:0); catalysed by Glycerol-3-phosphate acyltransferase (GPAM), glycerol-3-phosphate acyltransferase
4. LysoPA(14:0/0:0) + Stearoyl-CoA => Coenzyme A + PA(14:0/18:0); catalysed by 1-Acyl-sn-glycerol-3-phosphate acyltransferase epsilon

References:
PMID 16678169, PMID 21173190, PMID 22409430, PMID 18238778, PMID 24549054, PMID 7772607, PMID 14702039, PMID 17974005